De Novo Triacylglycerol Biosynthesis TG(24:1(15Z)/20:5(5Z,8Z,11Z,14Z,17Z)/22:5(4Z,7Z,10Z,13Z,16Z)) (SMP0024095, PW024970)

Organism: Homo sapiens
Category: Metabolic

Summary:
A triglyceride (TG, triacylglycerol, TAG, or triacylglyceride) is an ester derived from glycerol and three fatty acids. Triglycerides are the main constituents of body fat in humans and other animals, as well as vegetable fat. They are also present in the blood to enable the bidirectional transference of adipose fat and blood glucose from the liver, and are a major component of human skin oils. (Wikipedia) De novo biosynthesis of triglycerides is also known as the phosphatidic acid pathway, and it is mainly associated with the liver and adipose tissue. All membrane-localized enzymes are coloured dark green in the image. First, dihydroxyacetone phosphate (or glycerone phosphate) from glycolysis is used by the cytosolic enzyme glycerol-3-phosphate dehydrogenase [NAD(+)] to synthesize sn-glycerol 3-phosphate. Second, the mitochondrial outer membrane enzyme glycerol-3-phosphate acyltransferase esterifies an acyl-group to the sn-1 position of sn-glycerol 3-phosphate to form 1-acyl-sn-glycerol 3-phosphate (lysophosphatidic acid or LPA). The next three steps are localized to the endoplasmic reticulum membrane. The enzyme 1-acyl-sn-glycerol-3-phosphate acyltransferase converts LPA into phosphatidic acid (1,2-diacyl-sn-glycerol 3-phosphate) by esterifying an acyl-group to the sn-2 position of the glycerol backbone. Next, magnesium-dependent phosphatidate phosphatase catalyzes the conversion of phosphatidic acid into diacylglycerol. Last, the enzyme diacylglycerol O-acyltransferase synthesizes triacylglycerol from diacylglycerol and a fatty acyl-CoA.

Steps:
1. NADH + Dihydroxyacetone phosphate + Hydrogen Ion => NAD + Glycerol 3-phosphate; catalyst: Glycerol-3-phosphate dehydrogenase [NAD(+)], cytoplasmic (GPD1)
2. Nervonoyl-CoA + Glycerol 3-phosphate => Coenzyme A + LPA(24:1(15Z)/0:0); catalyst: Glycerol-3-phosphate acyltransferase 1, mitochondrial (GPAM)
3. Eicosapentaenoyl-CoA + LPA(24:1(15Z)/0:0) => Coenzyme A + PA(24:1(15Z)/20:5(5Z,8Z,11Z,14Z,17Z)); catalyst: 1-acyl-sn-glycerol-3-phosphate acyltransferase alpha (AGPAT1)
4. Water + PA(24:1(15Z)/20:5(5Z,8Z,11Z,14Z,17Z)) => DG(24:1(15Z)/20:5(5Z,8Z,11Z,14Z,17Z)/0:0) + Phosphate; catalyst: Phosphatidate phosphatase LPIN1 (LPIN1)
5. Osbondoyl-CoA + DG(24:1(15Z)/20:5(5Z,8Z,11Z,14Z,17Z)/0:0) => Coenzyme A + TG(24:1(15Z)/20:5(5Z,8Z,11Z,14Z,17Z)/22:5(4Z,7Z,10Z,13Z,16Z)); catalyst: Diacylglycerol O-acyltransferase 1 (DGAT1)

Linked pathways:
Glycolysis via Dihydroxyacetone phosphate

Proteins:
Glycerol-3-phosphate acyltransferase 1, mitochondrial (GPAM, Q9HCL2); Glycerol-3-phosphate dehydrogenase [NAD(+)], cytoplasmic (GPD1, P21695); 1-acyl-sn-glycerol-3-phosphate acyltransferase alpha (AGPAT1, Q99943); Diacylglycerol O-acyltransferase 1 (DGAT1, O75907); Phosphatidate phosphatase LPIN1 (LPIN1, Q14693)

Metabolites:
Coenzyme A; DG(24:1(15Z)/20:5(5Z,8Z,11Z,14Z,17Z)/0:0); Dihydroxyacetone phosphate; Eicosapentaenoyl-CoA; Glycerol 3-phosphate; Hydrogen Ion; LPA(24:1(15Z)/0:0); NAD; NADH; Nervonoyl-CoA; Osbondoyl-CoA; PA(24:1(15Z)/20:5(5Z,8Z,11Z,14Z,17Z)); Phosphate; TG(24:1(15Z)/20:5(5Z,8Z,11Z,14Z,17Z)/22:5(4Z,7Z,10Z,13Z,16Z)); Water

References:
PMID 18238778, PMID 21873652, PMID 16214399, PMID 8944226, PMID 24549054, PMID 7772607, PMID 14702039, PMID 17974005